One subsystem of SRR9222461.asm1 (Gibbons-Lab/2021_microbiome_course_data), a genome-scale metabolic model of an organism or community that the file does not name: 6 reactions and 2 genes.
The model file names no subsystems; reactions are grouped by the subsystem or pathway that their identifiers have in BiGG, VMH, KEGG or MetaCyc, so a group may be only a fragment of its pathway.

- Nicotinate + 0.5 O2 => 6-Hydroxynicotinate in the cytosol. Nicotinic acid 6 Hydroxylase, encoded by k141_121_87 and k141_121_88. MetaNetX MNXR101859.
- 6-Hydroxynicotinate + 2 H+ + Nicotinamide adenine dinucleotide - reduced + O2 => CO2 + 2,5-Dihydroxypyridine + H2O + Nicotinamide adenine dinucleotide in the cytosol. 6 hydroxynicotinic acid monooxygenase (EC 1.14.13.114), no gene assigned. Rhea 27333, 27334; KEGG R08764; MetaNetX MNXR95097.
- 2,5-Dihydroxypyridine + O2 => H+ + N-Formyl maleamic acid in the cytosol. 2 5 dihydroxypyridine dioxygenase (EC 1.13.11.9), no gene assigned. Rhea 27522, 27523; KEGG R09125; MetaNetX MNXR103381.
- H2O + N-Formyl maleamic acid => Formate + H+ + Maleamate in the cytosol. N Formyl maleate deformylase (EC 3.5.1.106), no gene assigned. Rhea 30843, 30844; KEGG R09126; MetaNetX MNXR101944.
- H2O + Maleamate => Maleate + Ammonium in the cytosol. Pyrazinamidase (EC 3.5.1.107), no gene assigned. Rhea 27385, 27386; KEGG R03540; MetaNetX MNXR101345.
- Maleate <=> Fumarate in the cytosol. Maleate cis trans isomerase (EC 5.2.1.1), no gene assigned. Rhea 13169, 13170; KEGG R01087; MetaNetX MNXR101342.

Genes: k141_121_87, k141_121_88

Subsystem: Aromatic Compounds Degradation, Nicotinic acid pathway